Folate Metabolism in an organism or community that the file does not name
Subsystem of P1_B4 (Mvgnu/glyclact), a genome-scale metabolic model of an organism or community that the file does not name. It holds 13 reactions and 15 genes.
The model file names no subsystems; reactions are grouped by the subsystem or pathway that their identifiers have in BiGG, VMH, KEGG or MetaCyc, so a group may be only a fragment of its pathway.

1. Alkaline phosphatase  Dihydroneopterin (AKP1), EC 3.1.3.1
   2-Amino-4-hydroxy-6-(erythro-1,2,3-trihydroxypropyl)dihydropteridine triphosphate + 3 H2O => Dihydroneopterin + 2 H+ + 3 Phosphate  (cytosol)
   Genes: PKLBCIOL_00476 or PKLBCIOL_04129

2. Folate reductase (FOLR2), EC 1.5.1.3
   Folate + Nicotinamide adenine dinucleotide phosphate - reduced + H+ => 7,8-Dihydrofolate + Nicotinamide adenine dinucleotide phosphate  (cytosol)
   Genes: PKLBCIOL_00212

3. Formate-tetrahydrofolate ligase (FTHFLi), EC 6.3.4.3
   ATP + Formate + 5,6,7,8-Tetrahydrofolate => 10-Formyltetrahydrofolate + ADP + Phosphate  (cytosol)
   Genes: PKLBCIOL_00059

4. Methenyltetrahydrofolate cyclohydrolase (MTHFC), EC 1.5.1.15, 3.5.4.9
   H2O + 5,10-Methenyltetrahydrofolate <=> 10-Formyltetrahydrofolate + H+  (cytosol)
   Genes: PKLBCIOL_00059 or PKLBCIOL_00646

5. Glycolaldehyde dehydrogenase (GCALDD), EC 1.2.1.21
   Glycolaldehyde + H2O + Nicotinamide adenine dinucleotide => Glycolate + 2 H+ + Nicotinamide adenine dinucleotide - reduced  (cytosol)
   Genes: PKLBCIOL_00260 or PKLBCIOL_02858 or PKLBCIOL_03199

6. Glycine Cleavage System (GLYCL), EC 1.4.4.2, 1.8.1.4, 2.1.2.10
   Glycine + Nicotinamide adenine dinucleotide + 5,6,7,8-Tetrahydrofolate => CO2 + 5,10-Methylenetetrahydrofolate + Nicotinamide adenine dinucleotide - reduced + Ammonium  (cytosol)
   Genes: PKLBCIOL_00597 and PKLBCIOL_00599

7. Methylenetetrahydrofolate dehydrogenase (NADP) (MTHFD), EC 1.5.1.5
   5,10-Methylenetetrahydrofolate + Nicotinamide adenine dinucleotide phosphate <=> 5,10-Methenyltetrahydrofolate + Nicotinamide adenine dinucleotide phosphate - reduced  (cytosol)
   Genes: PKLBCIOL_00646

8. Tetrahydrofolate aminomethyltransferase (THFAT), EC 2.1.2.10
   H2O + 5,10-Methenyltetrahydrofolate => 5-Formyltetrahydrofolate + H+  (cytosol)

9. 5 formethyltetrahydrofolate cyclo ligase (FTHFCL), EC 6.3.3.2
   5-Formyltetrahydrofolate + ATP => ADP + 5,10-Methenyltetrahydrofolate + Phosphate  (cytosol)
   Genes: PKLBCIOL_00557

10. Methylenetetrahydrofolate dehydrogenase  NAD (MTHFD2i), EC 1.5.1.15
   5,10-Methylenetetrahydrofolate + Nicotinamide adenine dinucleotide => 5,10-Methenyltetrahydrofolate + Nicotinamide adenine dinucleotide - reduced  (cytosol)
   Genes: PKLBCIOL_00696

11. 5 10 methylenetetrahydrofolatereductase  NADPH (MTHFR3), EC 1.5.1.20
   2 H+ + 5,10-Methylenetetrahydrofolate + Nicotinamide adenine dinucleotide phosphate - reduced => 5-Methyltetrahydrofolate + Nicotinamide adenine dinucleotide phosphate  (cytosol)
   Genes: PKLBCIOL_00569

12. 2-amino-4-hydroxy-6-hydroxymethyldihydropteridine diphosphokinase (HPPK)
   2 Amino 4 hydroxy 6 hydroxymethyl 7 8 dihydropteridine + ATP => 2 Amino 4 hydroxy 6 hydroxymethyl 7 8 dihydropteridine diphosphate + AMP + H+  (cytosol)
   Genes: PKLBCIOL_05628

13. Dihydropteroate synthase (FOLD3), EC 2.5.1.15
   2 Amino 4 hydroxy 6 hydroxymethyl 7 8 dihydropteridine diphosphate + 4-Aminobenzoate => Dihydropteroate + Diphosphate  (cytosol)
   Genes: PKLBCIOL_05626

Genes: PKLBCIOL_00476, PKLBCIOL_04129, PKLBCIOL_05626, PKLBCIOL_00212, PKLBCIOL_00557, PKLBCIOL_00059, PKLBCIOL_00260, PKLBCIOL_02858, PKLBCIOL_03199, PKLBCIOL_00597, PKLBCIOL_00599, PKLBCIOL_05628, PKLBCIOL_00646, PKLBCIOL_00696, PKLBCIOL_00569